# Galactose metabolism - Bifidobacterium animalis subsp. lactis V9
KEGG pathway blv00052
Organism: Bifidobacterium animalis subsp. lactis V9 (Prokaryotes > Bacteria > Actinomycetota > Bifidobacterium)
Projected from a reference pathway through KEGG orthologs, so not all of it need apply to this organism.
Class: Metabolism > Carbohydrate metabolism

Galactose degradation, Leloir pathway, galactose => alpha-D-glucose-1P (module M00632, complete in this genome)
1. D-Galactose <=> alpha-D-Galactose (R10619, EC 5.1.3.3). Catalysed by aldose 1-epimerase: BalV_1129.
2. alpha-D-Galactose => alpha-D-Galactose 1-phosphate. ATP + alpha-D-Galactose <=> ADP + alpha-D-Galactose 1-phosphate (R01092, EC 2.7.1.6). Catalysed by galactokinase: BalV_1308.
3. alpha-D-Galactose 1-phosphate + UDP-glucose <=> UDP-alpha-D-galactose + D-Glucose 1-phosphate. UDP-glucose + alpha-D-Galactose 1-phosphate <=> D-Glucose 1-phosphate + UDP-alpha-D-galactose (R00955, EC 2.7.7.12). Catalysed by UDPglucose--hexose-1-phosphate uridylyltransferase: BalV_1309.
4. UDP-alpha-D-galactose <=> UDP-glucose. UDP-glucose <=> UDP-alpha-D-galactose (R00291, EC 5.1.3.2). Catalysed by UDP-glucose 4-epimerase: BalV_0442.

Further reactions
* UDP-alpha-D-galactose <=> UDP-alpha-D-galactofuranose (R00505, EC 5.4.99.9). Catalysed by UDP-galactopyranose mutase: BalV_1458.
* D-Galactose <=> D-Tagatose (R13545, EC 5.3.1.4). Catalysed by L-arabinose isomerase: BalV_0066.
* Lactose => alpha-D-Glucose + D-Galactose. Lactose + H2O <=> alpha-D-Glucose + D-Galactose (R01678, EC 3.2.1.23). Catalysed by beta-galactosidase: BalV_0261, lacZ (BalV_0457).
* Galactan => D-Galactose. Galactan + H2O <=> D-Galactose + Galactan (R01105, EC 3.2.1.23). Catalysed by beta-galactosidase: BalV_0261, lacZ; beta-galactosidase: BalV_0051, BalV_0465.
* alpha-D-Galactosyl-(1->3)-1D-myo-inositol <=> D-Galactose + myo-Inositol. alpha-D-Galactosyl-(1->3)-1D-myo-inositol + H2O <=> myo-Inositol + D-Galactose (R01194, EC 3.2.1.22). Catalysed by alpha-galactosidase: BalV_1486, BalV_1543.
* Raffinose => Sucrose. Raffinose + H2O <=> D-Galactose + Sucrose (R01103, EC 3.2.1.22). Catalysed by alpha-galactosidase: BalV_1486, BalV_1543.
* Sucrose => D-Glucose + D-Fructose. Sucrose + H2O <=> D-Fructose + D-Glucose (R00801, EC 3.2.1.10, 3.2.1.20, 3.2.1.26). Catalysed by oligo-1,6-glucosidase: BalV_1535; alpha-glucosidase: alpha-1 (BalV_1092), alpha-1 (BalV_1521); beta-fructofuranosidase: BalV_1205.
* Raffinose => Melibiose. Raffinose + H2O <=> Melibiose + D-Fructose (R02410, EC 3.2.1.26). Catalysed by beta-fructofuranosidase: BalV_1205.
* Melibiose => D-Galactose + D-Glucose. Melibiose + H2O <=> D-Galactose + D-Glucose (R01101, EC 3.2.1.22). Catalysed by alpha-galactosidase: BalV_1486, BalV_1543.
* Stachyose => D-Galactose + Raffinose. Stachyose + H2O <=> Raffinose + D-Galactose (R03634, EC 3.2.1.22). Catalysed by alpha-galactosidase: BalV_1486, BalV_1543.
* Stachyose => D-Gal alpha 1->6D-Gal alpha 1->6D-Glucose. Stachyose + H2O <=> D-Gal alpha 1->6D-Gal alpha 1->6D-Glucose + D-Fructose (R03635, EC 3.2.1.26). Catalysed by beta-fructofuranosidase: BalV_1205.
* D-Gal alpha 1->6D-Gal alpha 1->6D-Glucose => Melibiose + D-Galactose. D-Gal alpha 1->6D-Gal alpha 1->6D-Glucose + H2O <=> D-Galactose + Melibiose (R05549, EC 3.2.1.22). Catalysed by alpha-galactosidase: BalV_1486, BalV_1543.
* D-Glucose 1-phosphate <=> UDP-glucose. UTP + D-Glucose 1-phosphate <=> Diphosphate + UDP-glucose (R00289, EC 2.7.7.9). Catalysed by UTP--glucose-1-phosphate uridylyltransferase: BalV_0780.
* D-Glucose 1-phosphate <=> alpha-D-Glucose 6-phosphate (R00959, EC 5.4.2.2). Catalysed by phosphoglucomutase: BalV_0408.
* 3-beta-D-Galactosyl-sn-glycerol <=> Glycerol + D-Galactose. 3-beta-D-Galactosyl-sn-glycerol + H2O <=> D-Galactose + Glycerol (R01104, EC 3.2.1.22). Catalysed by alpha-galactosidase: BalV_1486, BalV_1543.
* Epimelibiose <=> D-Mannose + D-Galactose. Epimelibiose + H2O <=> D-Mannose + D-Galactose (R01329, EC 3.2.1.22). Catalysed by alpha-galactosidase: BalV_1486, BalV_1543.
* Melibiitol <=> D-Sorbitol + D-Galactose. Melibiitol + H2O <=> D-Sorbitol + D-Galactose (R02926, EC 3.2.1.22). Catalysed by alpha-galactosidase: BalV_1486, BalV_1543.

Modules complete in this genome
* Galactose degradation, Leloir pathway, galactose => alpha-D-glucose-1P (M00632)
* UDP-Gal biosynthesis, Gal => UDP-Gal (M00554)
* UDP-Galf biosynthesis, UDP-Glc => UDP-Galf (M01004)
